Exchange and demand reactions in an organism or community that the file does not name
Subsystem of SRR9220164.asm1 (Gibbons-Lab/2021_microbiome_course_data), a genome-scale metabolic model of an organism or community that the file does not name. It holds 441 reactions.

Boundary reactions, cytosol, leaves the system: 2-Octaprenyl-6-hydroxyphenol; P-Cresol; Aminoacetaldehyde; Heme O C49H56FeN4O5; Lipoate (protein bound); Siroheme.

Boundary reactions, extracellular space, both ways: (R)-Propane-1,2-diol; (S)-Propane-1,2-diol; 1,4-alpha-D-glucan; 1,5-Diaminopentane; 2',3'-Cyclic AMP; 2',3'-Cyclic CMP; 2',3'-Cyclic GMP; 2',3'-Cyclic UMP; 2,3-diaminopropionate; 2,5-diketo-D-gluconate; Meso-2,6-Diaminoheptanedioate; 2-Aminoethylphosphonate; 2-Dehydro-3-deoxy-D-gluconate; 2 Hydroxymethyl phenol; N 2 methyl 3 5 dinitrophenyl 4 methyl 3 5 dinitroaniline; D-Glycerate 2-phosphate; 3,4-Dihydroxyphenylacetaldehyde; N N bis 3 5 dinitrotolyl amine; 3 AMP; 3 CMP; Guanosine 3 phosphate; 3 Hydroxy 4 acetylthiobutanoic acid; 3-hydroxycinnamic acid; 3 Hydroxyphenylacetic acid C8H8O3; 3-(3-hydroxy-phenyl)propionate; 3-Methylbutanoic acid; 3-Oxoadipate; 3-Phospho-D-glycerate; 3 UMP; 4-Aminobutanoate; 4-aminobenzoyl-glutamate; 4-Amino-5-hydroxymethyl-2-methylpyrimidine; 4 Hydroxyphenylacetic acid C8H8O3; 4-Hydroxyphenylacetaldehyde; 4-Hydroxyphenylacetate; 4-Hydroxy-L-threonine; 5-Dehydro-D-gluconate; 5'-deoxyribose; 5-Methylthio-5-deoxy-D-ribulose 1-phosphate; 5-Methylthio-D-ribose; 6 Aminopenicillanic acid; 6 acetylthiohexanoic acid; L-alanine-D-glutamate-meso-2,6-diaminoheptanedioate-D-alanine; L-alanine-D-glutamate-meso-2,6-diaminoheptanedioate; L-alanine-D-glutamate; L-alanine-L-glutamate; Acetate; Acetoacetate; Acetaldehyde; N-Acetyl-D-galactosamine 1-phosphate; N-Acetyl-D-galactosamine; N-Acetyl-D-glucosamine 1-phosphate; N-Acetyl-D-glucosamine; N-Acetyl-D-mannosamine; N-Acetylmuramate; N-Acetylneuraminate; Cis-Aconitate; O-Acetyl-L-serine; R Acetoin; Adenine; Adenosine; Agmatine; Aminoimidazole-riboside; 2-Oxoglutarate; Beta-Alanine; Ala L asp L; Ala L glu L; Ala-L-Thr-L; D-Alanine; L-Alanine; Ala-Gln; Ala-His; Ala-Leu; D-Alanyl-D-alanine; L-alanylglycine; L alaninylhistidine; L alaninylleucine; L alaninylthreonine; L alaninyltryptophan; D-Allose; Allantoin; AMP; N-Acetyl-D-glucosamine(anhydrous)N-Acetylmuramic acid; D Arabinose; L-Arabinose; Arbutin; L-Arginine; L-Ascorbate; L-Asparagine; Arsenite; Arsenate; L-Aspartate; Butyrate (n-C4:0); Butanesulfonate; Butanesulfonate; Benzoate; Calcium; L-Carnosine; Cellobiose; Cys Gly; Choline; Choline sulfate; N,N'-diacetylchitobiose; Citrate; Chloride; CMP; CO2; Carbon monoxide; Co2+; Coprogen; Coprogen unloaded (no Fe(III)); Creatine cytosol; L-Carnitine; Cytosine; Crotonobetaine; Copper; Cu+; Hydrogen cyanide; Cyanate; D-Cysteine; L-Cysteine; Cytidine; Diacetylchitobiose; Deoxyadenosine; DAMP; Decanoate (n-C10:0); DCMP; Deoxycytidine; Dodecanoate (n-C12:0); DGMP; Deoxyguanosine; Dihydroxyacetone; DIMP C10H12N4O7P; Deoxyinosine; Dimethyl sulfide; Dimethyl sulfoxide; Dopamine; Deoxyribose; DTMP; DUMP; Deoxyuridine; 1-deoxy-D-xylulose; Enterochelin; Ethanolamine; Ethanesulfonate; Ethanesulfonate; Ethanol; D-Fructose 6-phosphate; Flavin adenine dinucleotide oxidized; Formaldehyde.

Boundary reactions, extracellular space, both ways: Fe2+; Iron (Fe3+); Fe(III)dicitrate; 2-3-dihydroxybenzoylserine trimer-Fe-III; Ferric 2,3-dihydroxybenzoylserine; Fe(III)hydroxamate; Fe(III)hydoxamate, unloaded; Ferrypyoverdine P putida KT2440 specific; Fe-enterobactin; Generic ferrioxamine-Fe-III; Ferroxamine minus Fe(3); FMN C17H19N4O9P; Folate; Formate; Formamide; D-Fructose; D-Fructuronate; L-Fucose; Fumarate; D-Glucose 1-phosphate; Sn-Glycero-3-phosphocholine; Sn-Glycero-3-phosphoethanolamine; Glycerophosphoglycerol; Sn-Glycero-3-phospho-1-inositol; Glycerophosphoserine; D-Glucose 6-phosphate; Alpha-D-Galactose 1-phosphate; Beta D-Galactose; D-Galactose; D Galactosamine C6H13NO5; D-Galactarate; D-Galactonate; L-Galactonate; D Galactarate; Galactitol; D-Galacturonate; D-Glucosamine 6-phosphate; D-Glucosamine; GDP; D-Glucose; Alpha D-glucose; D-Gluconate; D-Glucarate; D-Glucuronate 1-phosphate; D-Glucuronate; L-Glutamine; L-Glutamate; Beta-1,3/1,4-glucan (Barley, n=4, Glc beta1->3,4 Glc); Beta-1,3/1,4-glucan (Barley, n=6, Glc beta1->3,4 Glc); Gly asn L; Gly asp L; Gly-Cys; Glycine; Gly-Gln; Gly glu L; Gly-Leu; Gly-Met; Gly-Phe; Gly pro L C7H12N2O3; Gly-Tyr; D-Glyceraldehyde; Glycine betaine; Glycerol 2-phosphate; Glycerol 3-phosphate; (R)-Glycerate; Glycerol; Glycolate; L glycinylglutamine; L glycinylglutamate; Glycylglycine; Glycine-glycine-glutamine tripeptide; L Glycinylmethionine; Glycylphenylalanine; L glycinylserine; GMP; Guanosine; Oxidized glutathione; Reduced glutathione; GTP; Guanine; Hydrogen; Hydrogen peroxide; H2O; Hydrogen sulfide; H+; Hexadecanoate (n-C16:0); Hexadecenoate (n-C16:1); Hexanesulfonate; L-Histidine; L histidinylglycine; L histidinylhistidine; L-Homoserine; Heptanoate; Hydroquinone; Hexanoate (n-C6:0); Hypoxanthine; Isobutanol; Isocitrate; L-Idonate; L-Isoleucine; IMP; Indole; Myo-Inositol; Inosine; Isethionic acid; Iron bound extracellular staphyloferrin A; Iron bound extracellular staphyloferrin B; Isethionate; Potassium; D-Lactate; L-Lactate; Lactose; L-Leucine; Leucylleucine; Lipoate; Laminaribiose; Linoleic acid (all cis C18:2) n-6; L-Lysine; Lysine-glutamine-glycine tripeptide; L-Lyxose; M-Xylene; Alpha Methyl D glucoside; D-Malate; L-Malate; Maltose; Maltoheptaose; Maltohexaose; Maltopentaose; Maltotriose; Maltotetraose; D-Mannose 6-phosphate; D-Mannose; 2(alpha-D-Mannosyl)-D-glycerate; Beta Methylglucoside; Melibiose; Methanol; Met L ala L C8H16N2O3S; D-Methionine; L-Methionine; 1-O-methyl-Beta-D-glucuronate; L methionine R oxide; L Methionine S oxide; L-methionine-R-sulfoxide; L-Methionine Sulfoxide; Magnesium; Myo-Inositol hexakisphosphate; S-Methyl-L-methionine; Manganese; D-Mannitol; Molybdate.

Boundary reactions, extracellular space, both ways: Methanesulfonate; (2R,4S)-2-methyl-2,3,3,4-tetrahydroxytetrahydrofuran; Nitrous oxide; Nicotinate; Ammonium; NMN; Nitrite; Nitrate; Nitric oxide; Nonanoate; O2; Superoxide anion; Oxaloacetate; Octadecanoate (n-C18:0); Octadecenoate (n-C18:1); Octanoate (n-C8:0); D-Ornithine; L Ornithine; Ornithine; Orotate; P-methyltoluene; Phenylacetic acid; Phenylacetaldehyde; Phenylethyl alcohol; Phenethylamine; Penicillin G C16H18N2O4S; Pentanesulfonate; Phosphoenolpyruvate; L-Phenylalanine; 10 Phenyldecanoic acid; 7 Phenylheptanoic acid; 6 Phenylhexanoic acid; Protoheme; 9 Phenylnonanoic acid; 8 Phenyloctanoic acid; 5 phenylvaleric acid; Phosphate; (R)-Pantothenate; Propionate (n-C3:0); Propanal; Phosphonate; Diphosphate; Phenylpropanoate; Phosphonate; L-Proline; L-Prolinylglycine; Proline-histidine-glutamine tripeptide; O-Phospho-L-serine; Pseudouridine; Pentanoate; Putrescine; Petroselaidic acid; Pyridoxamine; Pyridoxal; Pyridoxine; Pyoverdine P putida specific; Pyruvate; Quinate; Alpha-D-Ribose 5-phosphate; Raffinose; D-Ribose; Riboflavin C17H20N4O6; L-Rhamnose; N Ribosylnicotinamide; Sulfur; Salicylate; Salmochelin-S4; Salmochelin-S4-Fe-III; Salicin; D-Sorbitol; Selenate; D-Serine; L-Serine; Serine-glutamine-glycine tripeptide; Siroheme; Shikimate; Selenite; Sulfite; Sulfate; Spermidine; Staphyloferrin A; Staphyloferrin B; Succinate; Sucrose; Sulfoacetate; Sulfoacetate; D-Tagatose; D-tartrate; L-tartrate; Taurine; Thiocyanate; Tetrathionate; Tagatose; Thiamin; L-Threonine; L-Threonine O-3-phosphate; Thymine; Thymidine; Trimethylamine; Trimethylamine N-oxide; 2 4 6 Trinitrotoluene; Toluene; Trehalose; L-Tryptophan; Thiosulfate; Tetradecanoate (n-C14:0); Tetradecenoate (n-C14:1); Trithionate; Tyramine; L-Tyrosine; Phosphotyrosine; UDP-N-acetyl-D-glucosamine; Undecaprenyl diphosphate; Undecaprenyl phosphate; UDP-N-acetyl-D-galactosamine; UDPglucose; UDPgalactose; UDP-D-glucuronate; UMP; Uracil; Urate; Urea; Uridine; Vaccenic acid; D Valine; L-Valine; Xanthine; Xanthosine 5'-phosphate; Xanthosine; Xylotriose; D-Xylose; Xylan (4 backbone units, 1 glcur side chain); Xylobiose; L-Xylulose; Zinc.